147207.0 (lanl/friendlyNets): Transport
Organism: Collinsella intestinalis
87 reactions and 94 genes.
The model file names no subsystems; reactions are grouped by the subsystem or pathway that their identifiers have in BiGG, VMH, KEGG or MetaCyc, so a group may be only a fragment of its pathway.

1. L-methionine R-oxide transport via ABC system (rxn05614_c0)
   L-methionine R-oxide [extracellular space] + H2O [cytosol] + ATP [cytosol] -> L-methionine R-oxide [cytosol] + ADP [cytosol] + Phosphate [cytosol] + H+ [cytosol]
   Genes: WP_270471633.1 and WP_118271903.1

2. Lead (Pb+2) ABC transporter (rxn10344_c0)
   Pb [cytosol] + H2O [cytosol] + ATP [cytosol] -> Pb [extracellular space] + ADP [cytosol] + Phosphate [cytosol] + H+ [cytosol]
   Genes: WP_270472072.1 or WP_270472360.1

3. phosphate ABC transporter permease protein (rxn11268_c0)
   PPi [cytosol] + H+ [cytosol] -> PPi [extracellular space] + H+ [extracellular space]
   Genes: WP_233418302.1

4. salicin transport via PEP:Pyr PTS (rxn05647_c0)
   Salicin [extracellular space] + Phosphoenolpyruvate [cytosol] <-> Salicin-6P [cytosol] + Pyruvate [cytosol]
   Genes: WP_006722779.1

5. D-glucosamine transport via PEP:Pyr PTS (rxn05569_c0)
   GLUM [extracellular space] + Phosphoenolpyruvate [cytosol] <-> D-Glucosamine phosphate [cytosol] + Pyruvate [cytosol]
   Genes: WP_006722779.1

6. D-fructose transport via PEP:Pyr PTS (rxn05560_c0)
   D-Fructose [extracellular space] + Phosphoenolpyruvate [cytosol] <-> D-fructose-1-phosphate [cytosol] + Pyruvate [cytosol]
   Genes: WP_006722779.1

7. mannitol transport via PEP:Pyr PTS (rxn05617_c0)
   D-Mannitol [extracellular space] + Phosphoenolpyruvate [cytosol] <-> D-mannitol-1-phosphate [cytosol] + Pyruvate [cytosol]
   Genes: WP_006722779.1

8. maltose transport via PEP:Pyr PTS (rxn05607_c0)
   Maltose [extracellular space] + Phosphoenolpyruvate [cytosol] <-> maltose-6-phosphate [cytosol] + Pyruvate [cytosol]
   Genes: WP_270471106.1 or WP_270471108.1 or WP_006722779.1 or WP_270471106.1

9. sucrose transport via PEP:Pyr PTS (rxn05655_c0)
   Sucrose [extracellular space] + Phosphoenolpyruvate [cytosol] <-> 6-Phosphosucrose [cytosol] + Pyruvate [cytosol]
   Genes: WP_006722779.1

10. Galactitol transport via PEP:Pyr PTS (rxn05567_c0)
   Dulcose [extracellular space] + Phosphoenolpyruvate [cytosol] <-> Galactitol 1-phosphate [cytosol] + Pyruvate [cytosol]
   Genes: WP_006722779.1

11. N-Acetyl-D-glucosamine transport via PEP:Pyr PTS (rxn05485_c0)
   N-Acetyl-D-glucosamine [extracellular space] + Phosphoenolpyruvate [cytosol] <-> Pyruvate [cytosol] + N-Acetyl-D-glucosamine 6-phosphate [cytosol]
   Genes: WP_006722779.1

12. arbutin transport via PEP:Pyr PTS (rxn05501_c0)
   Ursin [extracellular space] + Phosphoenolpyruvate [cytosol] <-> Arbutin-6P [cytosol] + Pyruvate [cytosol]
   Genes: WP_006722779.1

13. Fructose transport via PEP:Pyr PTS (f6p generating) (periplasm) (rxn08535_c0)
   Phosphoenolpyruvate [cytosol] + D-Fructose [extracellular space] <-> Pyruvate [cytosol] + D-fructose-6-phosphate [cytosol]
   Genes: WP_270472369.1 or WP_270472322.1 or WP_118272295.1 or WP_270472370.1 or WP_118272293.1

14. D-sorbitol transport via PEP:Pyr PTS (periplasm) (rxn09242_c0)
   Sorbitol [extracellular space] + Phosphoenolpyruvate [cytosol] <-> Sorbitol 6-phosphate [cytosol] + Pyruvate [cytosol]
   Genes: WP_006722779.1

15. D-mannose transport via PEP:Pyr PTS (rxn05610_c0)
   D-Mannose [extracellular space] + Phosphoenolpyruvate [cytosol] <-> D-mannose-6-phosphate [cytosol] + Pyruvate [cytosol]
   Genes: WP_270472369.1 or WP_270472322.1 or WP_072414552.1 or AOBCEHNH_RS01870 or AOBCEHNH_RS05565 or WP_270472199.1 or WP_270471060.1 or WP_270471015.1 or AOBCEHNH_RS01865 or WP_039910363.1 or AOBCEHNH_RS05560 or WP_270472368.1 or WP_072414555.1 or AOBCEHNH_RS05560 or WP_270471016.1 or WP_270472368.1 or (WP_006722779.1 and WP_006721675.1) or WP_118272295.1 or WP_270472379.1 or WP_270472198.1 or WP_270471726.1 or AOBCEHNH_RS05570 or WP_270471059.1 or WP_006723241.1 or WP_270472370.1 or WP_118272293.1

16. D-glucose transport via PEP:Pyr PTS (rxn05226_c0)
   D-Glucose [extracellular space] + Phosphoenolpyruvate [cytosol] <-> Pyruvate [cytosol] + D-glucose-6-phosphate [cytosol]
   Genes: AOBCEHNH_RS02475 or WP_270471108.1 or WP_006722779.1 or WP_270471106.1 or WP_270471106.1 or WP_270471890.1

17. trehalose transport via PEP:Pyr PTS (rxn02005_c0)
   TRHL [extracellular space] + Phosphoenolpyruvate [cytosol] <-> Trehalose 6-phosphate [cytosol] + Pyruvate [cytosol]
   Genes: WP_006722779.1

18. cellobiose transport via PEP:Pyr PTS (rxn05518_c0)
   CELB [extracellular space] + Phosphoenolpyruvate [cytosol] <-> Pyruvate [cytosol] + cellobiose 6-phoshate [cytosol]
   Genes: (WP_270256154.1 and WP_270471034.1) or WP_118271384.1 or WP_270255303.1 or WP_270471465.1 or WP_270256152.1

19. Cadmium-translocating P-type ATPase (rxn05516_c0), EC 3.6.3.3, 3.6.3.46, 3.A.3.-.-
   Cd2+ [cytosol] + H2O [cytosol] + ATP [cytosol] -> Cd2+ [extracellular space] + ADP [cytosol] + Phosphate [cytosol] + H+ [cytosol]
   Genes: WP_270472072.1 or WP_270472360.1

20. nonpolar-amino-acid-transporting ATPase (rxn05161_c0), EC 3.6.3.22
   L-Leucine [extracellular space] + H2O [cytosol] + ATP [cytosol] -> L-Leucine [cytosol] + ADP [cytosol] + Phosphate [cytosol] + H+ [cytosol]
   Genes: AOBCEHNH_RS07150 or WP_118271941.1 or WP_182282085.1 or WP_270471734.1 or WP_156849115.1

21. oligopeptide-transporting ATPase (rxn05539_c0), EC 3.6.3.23, 3.A.1.5.-
   Cys-Gly [extracellular space] + H2O [cytosol] + ATP [cytosol] -> Cys-Gly [cytosol] + ADP [cytosol] + Phosphate [cytosol] + H+ [cytosol]
   Genes: WP_270472333.1

22. arginine/ornithine antiporter (periplasm) (rxn08153_c0)
   L-Arginine [extracellular space] + Ornithine [cytosol] <-> Ornithine [extracellular space] + L-Arginine [cytosol]
   Genes: WP_270471889.1 or WP_270471527.1 or WP_270471528.1

23. nickel transport via ABC system (rxn05174_c0), EC 3.6.3.24, 7.2.2.i
   Ni2+ [extracellular space] + H2O [cytosol] + ATP [cytosol] -> Ni2+ [cytosol] + ADP [cytosol] + Phosphate [cytosol] + H+ [cytosol]
   Genes: WP_270471776.1 or WP_270471973.1 or WP_270472341.1 or WP_270471774.1 or WP_270471973.1 or WP_270471775.1 or WP_270472342.1 or WP_156848392.1

24. potassium irreversible transport via proton symporter (rxn05595_c0), EC 2.A.37.-.-
   K+ [extracellular space] + H+ [extracellular space] <-> K+ [cytosol] + H+ [cytosol]
   Genes: WP_270471149.1

25. phosphate-transporting ATPase (rxn05145_c0), EC 3.6.3.27, 3.A.1.7.-, 7.3.2.1
   Phosphate [extracellular space] + H2O [cytosol] + ATP [cytosol] -> ADP [cytosol] + 2 Phosphate [cytosol] + H+ [cytosol]
   Genes: WP_270255295.1 or WP_270471746.1 or WP_270471552.1 or WP_270471155.1 or WP_270471353.1 or WP_270472407.1 or WP_270471154.1 or WP_270471471.1 or WP_006722405.1 or WP_118271316.1 or pstC or WP_006722403.1 or AOBCEHNH_RS04795

26. nonpolar-amino-acid-transporting ATPase (rxn05219_c0), EC 3.6.3.22
   L-Methionine [extracellular space] + H2O [cytosol] + ATP [cytosol] -> L-Methionine [cytosol] + ADP [cytosol] + Phosphate [cytosol] + H+ [cytosol]
   Genes: WP_270471635.1 or (WP_270471633.1 and WP_118271903.1)

27. D-methionine transport via ABC system (rxn05183_c0), EC 7.4.2.j
   D-Methionine [extracellular space] + H2O [cytosol] + ATP [cytosol] -> D-Methionine [cytosol] + ADP [cytosol] + Phosphate [cytosol] + H+ [cytosol]
   Genes: WP_270471633.1 and WP_118271903.1

28. Gly-Cys ABC transporters (rxn12848_c0), EC 3.A.1.5.-
   Gly-Cys [extracellular space] + H2O [cytosol] + ATP [cytosol] -> ADP [cytosol] + Phosphate [cytosol] + H+ [cytosol] + Gly-Cys [cytosol]
   Genes: WP_118103816.1 or WP_118103814.1

29. riboflavin transport in via proton symport (rxn05645_c0)
   Riboflavin [extracellular space] + H+ [extracellular space] <-> H+ [cytosol] + Riboflavin [cytosol]
   Genes: WP_270471095.1

30. Heme transport via ABC system (rxn05148_c0)
   Heme [extracellular space] + H2O [cytosol] + ATP [cytosol] -> Heme [cytosol] + ADP [cytosol] + Phosphate [cytosol] + H+ [cytosol]
   Genes: WP_270472237.1 or WP_270472238.1 or WP_156848894.1

31. K(+)-importing ATPase (rxn08762_c0), EC 3.6.3.10, 3.6.3.12, 7.2.2.d
   H2O [cytosol] + ATP [cytosol] + K+ [extracellular space] -> ADP [cytosol] + Phosphate [cytosol] + H+ [cytosol] + K+ [cytosol]
   Genes: WP_270471478.1 or WP_270471479.1 or WP_270471480.1

32. iron (II) transport via diffusion (extracellular to periplasm) (rxn08475_c0)
   Fe2+ [cytosol] <-> Fe2+ [extracellular space]
   Genes: WP_270472423.1 or WP_270471982.1

33. Inorganic phosphate transporter (rxn05312_c0), EC 2.A.20.-.-
   Phosphate [cytosol] + H+ [cytosol] -> Phosphate [extracellular space] + H+ [extracellular space]
   Genes: WP_233418302.1

34. L-tryptophan transport in via proton symport (rxn05663_c0), EC 2.A.3.1.-
   L-Tryptophan [extracellular space] + H+ [extracellular space] <-> L-Tryptophan [cytosol] + H+ [cytosol]
   Genes: WP_270471958.1

35. formate transport in via proton symport (rxn05559_c0)
   Formate [extracellular space] + H+ [extracellular space] <-> Formate [cytosol] + H+ [cytosol]
   Genes: WP_270471236.1

36. Proton sodium antiport (rxn05209_c0)
   Na+ [extracellular space] + H+ [cytosol] <-> Na+ [cytosol] + H+ [extracellular space]
   Genes: WP_270471048.1

37. manganese transport in via proton symport (rxn05618_c0), EC 2.A.55.-.-
   Mn2+ [extracellular space] + H+ [extracellular space] -> Mn2+ [cytosol] + H+ [cytosol]
   Genes: WP_270472107.1

38. L-methionine S-oxide transport via ABC system (rxn05613_c0)
   L-Methionine S-oxide [extracellular space] + H2O [cytosol] + ATP [cytosol] -> L-Methionine S-oxide [cytosol] + ADP [cytosol] + Phosphate [cytosol] + H+ [cytosol]
   Genes: WP_270471633.1 and WP_118271903.1

39. Mercury (Hg+2) ABC transporter (periplasm) (rxn08715_c0)
   Hg2+ [cytosol] + H2O [cytosol] + ATP [cytosol] -> Hg2+ [extracellular space] + ADP [cytosol] + Phosphate [cytosol] + H+ [cytosol]
   Genes: WP_270472072.1 or WP_270472360.1

40. sulfate transport in via proton symport (rxn05651_c0), EC 2.A.53.-.-
   Sulfate [extracellular space] + H+ [extracellular space] <-> Sulfate [cytosol] + H+ [cytosol]
   Genes: WP_270471678.1

41. nonpolar-amino-acid-transporting ATPase (rxn05179_c0), EC 3.6.3.22
   L-Isoleucine [extracellular space] + H2O [cytosol] + ATP [cytosol] -> ADP [cytosol] + Phosphate [cytosol] + H+ [cytosol] + L-Isoleucine [cytosol]
   Genes: WP_118271941.1 or WP_182282085.1 or WP_270471734.1 or WP_156849115.1 or AOBCEHNH_RS07150

42. Biotin ABC transporter (rxn05223_c0)
   BIOT [extracellular space] + H2O [cytosol] + ATP [cytosol] -> BIOT [cytosol] + ADP [cytosol] + Phosphate [cytosol] + H+ [cytosol]
   Genes: WP_270472263.1

43. Uracil permease (rxn05197_c0), EC 2.A.40.-.-
   Uracil [extracellular space] + H+ [extracellular space] <-> H+ [cytosol] + Uracil [cytosol]
   Genes: WP_270472069.1 or WP_270472069.1

44. ATP phosphohydrolase (polar-amino-acid-importing) (rxn05155_c0), EC 3.6.3.21, 7.4.2.1
   L-Glutamine [extracellular space] + H2O [cytosol] + ATP [cytosol] -> ADP [cytosol] + Phosphate [cytosol] + L-Glutamine [cytosol] + H+ [cytosol]
   Genes: WP_270472412.1

45. nonpolar-amino-acid-transporting ATPase (rxn05168_c0), EC 3.6.3.22
   L-Valine [extracellular space] + H2O [cytosol] + ATP [cytosol] -> ADP [cytosol] + Phosphate [cytosol] + H+ [cytosol] + L-Valine [cytosol]
   Genes: WP_118271941.1 or WP_182282085.1 or WP_270471734.1 or WP_156849115.1 or AOBCEHNH_RS07150

46. Potassium uptake (rxn05206_c0), EC 1.A.1.-.-
   K+ [extracellular space] <-> K+ [cytosol]
   Genes: WP_270472287.1

47. thiamine transport via ABC system (rxn05177_c0), EC 7.6.2.p
   Thiamin [extracellular space] + H2O [cytosol] + ATP [cytosol] -> ADP [cytosol] + Phosphate [cytosol] + H+ [cytosol] + Thiamin [cytosol]
   Genes: WP_270472421.1 or WP_270472420.1 or WP_270472422.1

48. D-alanyl-D-alanine (DalaDala) transport via ABC system (periplasm) (rxn08098_c0), EC 3.6.3.23
   Ala-Ala [extracellular space] + H2O [cytosol] + ATP [cytosol] -> ADP [cytosol] + Phosphate [cytosol] + H+ [cytosol] + Ala-Ala [cytosol]
   Genes: WP_270472333.1

49. H2Ot5 (rxn05319_c0)
   H2O [cytosol] -> H2O [extracellular space]

50. Mg2+-importing ATPase (rxn08924_c0), EC 3.6.3.2, 7.2.2.m
   Mg [extracellular space] + H2O [cytosol] + ATP [cytosol] -> Mg [cytosol] + ADP [cytosol] + Phosphate [cytosol] + H+ [cytosol]

51. ATP phosphohydrolase (ferric-ion-transporting) (rxn05195_c0), EC 3.6.3.30, 7.2.2.e
   fe3 [extracellular space] + H2O [cytosol] + ATP [cytosol] -> fe3 [cytosol] + ADP [cytosol] + Phosphate [cytosol] + H+ [cytosol]

52. O2 transport via diffusion (rxn05468_c0)
   O2 [extracellular space] <-> O2 [cytosol]

53. CO2 transporter via diffusion (rxn05467_c0)
   CO2 [extracellular space] <-> CO2 [cytosol]

54. ADNt2r (rxn05318_c0)
   H+ [extracellular space] + Adenosine [extracellular space] -> H+ [cytosol] + Adenosine [cytosol]

55. 4-Hydroxybenzoate transport via proton symport (rxn12549_c0)
   H+ [extracellular space] + 4-Hydroxybenzoate [extracellular space] -> 4-Hydroxybenzoate [cytosol] + H+ [cytosol]

56. AMP transport in/out via proton symport (rxn05497_c0)
   AMP [extracellular space] + H+ [extracellular space] -> AMP [cytosol] + H+ [cytosol]

57. CoA transporter (rxn10832_c0)
   CoA [extracellular space] -> CoA [cytosol]

58. calcium transport in/out via proton antiporter (rxn05514_c0), EC 2.A.19.-.-
   Ca2+ [extracellular space] + H+ [cytosol] -> Ca2+ [cytosol] + H+ [extracellular space]

59. GTP transport via diffusion (extracellular to periplasm) (rxn08680_c0)
   GTP [extracellular space] -> GTP [cytosol]

60. Transport of 7,8-diaminononanoate, extracellular (rxn09689_c0)
   7-8-Diaminononanoate [cytosol] + H+ [cytosol] -> H+ [extracellular space] + 7-8-Diaminononanoate [extracellular space]

61. S-adenosylmethionine permease SAM3 (rxn09696_c0)
   S-Adenosyl-L-methionine [extracellular space] + H+ [extracellular space] -> S-Adenosyl-L-methionine [cytosol] + H+ [cytosol]

62. Transport of deoxyadenosine, extracellular (rxn05317_c0)
   H+ [extracellular space] + Deoxyadenosine [extracellular space] -> H+ [cytosol] + Deoxyadenosine [cytosol]

63. NADH dehydrogenase (demethylmenaquinone-8 & 2.8 protons) (rxn10124_c0), EC 1.6.5.3
   NAD [cytosol] + 2.8 H+ [extracellular space] + 2-Demethylmenaquinol 8 [cytosol] -> NADH [cytosol] + 3.8 H+ [cytosol] + 2-Demethylmenaquinone 8 [cytosol]

64. spermidine transport via ABC system (rxn05175_c0), EC 3.6.3.31
   H2O [cytosol] + ATP [cytosol] + Spermidine [extracellular space] -> ADP [cytosol] + Phosphate [cytosol] + H+ [cytosol] + Spermidine [cytosol]

65. L-lysine transport in via proton symport (periplasm) (rxn08854_c0)
   L-Lysine [extracellular space] + H+ [extracellular space] -> L-Lysine [cytosol] + H+ [cytosol]

66. ZN2t4 (rxn05315_c0)
   Zn2+ [extracellular space] + H+ [cytosol] + K+ [cytosol] -> Zn2+ [cytosol] + H+ [extracellular space] + K+ [extracellular space]

67. NADP transporter (rxn13360_c0)
   NADP [extracellular space] -> NADP [cytosol]

68. Glycine betaine transport via proton symport, reversible (rxn05579_c0), EC 2.A.1.6.-
   H+ [extracellular space] + BET [extracellular space] -> H+ [cytosol] + BET [cytosol]

69. cobalt (Co+2) transport via diffusion (extracellular to periplasm) (rxn08241_c0)
   Co2+ [extracellular space] -> Co2+ [cytosol]

70. Transport of 8-amino-7-oxononanoate, extracellular (rxn09701_c0)
   H+ [extracellular space] + 8-Amino-7-oxononanoate [extracellular space] -> H+ [cytosol] + 8-Amino-7-oxononanoate [cytosol]

71. Dinucleoside transport (dATP) (rxn12647_c0)
   dATP [extracellular space] -> dATP [cytosol]

72. TYRt6 (rxn05301_c0), EC 2.A.3.1.-
   H+ [extracellular space] + L-Tyrosine [extracellular space] -> H+ [cytosol] + L-Tyrosine [cytosol]

73. M-diaminopimelic acid ABC transport (periplasm) (rxn08304_c0), EC 7.4.2.-
   H2O [cytosol] + ATP [cytosol] + meso-2,6-Diaminopimelate [extracellular space] -> ADP [cytosol] + Phosphate [cytosol] + H+ [cytosol] + meso-2,6-Diaminopimelate [cytosol]

74. folate transport via proton simport (rxn05255_c0)
   H+ [extracellular space] + Folate [extracellular space] -> H+ [cytosol] + Folate [cytosol]

75. Dipeptide transport via ABC system (gly-asn) (rxn05546_c0), EC 3.A.1.5.-
   H2O [cytosol] + ATP [cytosol] + gly-asn-L [extracellular space] -> ADP [cytosol] + Phosphate [cytosol] + H+ [cytosol] + gly-asn-L [cytosol]

76. oligopeptide-transporting ATPase (rxn05543_c0), EC 3.6.3.23, 3.A.1.5.-
   H2O [cytosol] + ATP [cytosol] + Ala-His [extracellular space] -> ADP [cytosol] + Phosphate [cytosol] + H+ [cytosol] + Ala-His [cytosol]

77. PHEt6 (rxn05306_c0), EC 2.A.3.1.-
   L-Phenylalanine [extracellular space] + H+ [extracellular space] -> L-Phenylalanine [cytosol] + H+ [cytosol]

78. 1,2 diacylglycerol transport via flipping (periplasm to cytoplasm, n-C18:0) (rxn07917_c0)
   1,2-Diacyl-sn-glycerol dioctadecanoyl [extracellular space] -> 1,2-Diacyl-sn-glycerol dioctadecanoyl [cytosol]

79. Reduced glutathione via ABC system (periplasm) (rxn08676_c0), EC 7.4.2.i
   H2O [cytosol] + ATP [cytosol] + GSH [extracellular space] -> ADP [cytosol] + Phosphate [cytosol] + GSH [cytosol] + H+ [cytosol]

80. N-acetylmuramate transport via PEP:Pyr PTS (periplasm) (rxn08048_c0)
   Phosphoenolpyruvate [cytosol] + N-Acetylmuramate [extracellular space] -> Pyruvate [cytosol] + MurNAc 6-phosphate [cytosol]

81. Chloride/proton antiport (rxn08233_c0)
   H+ [cytosol] + 2 Cl- [extracellular space] -> H+ [extracellular space] + 2 Cl- [cytosol]

82. magnesium (Mg+2) transport in/out via proton antiport (periplasm) (rxn08921_c0)
   2 H+ [cytosol] + Mg [extracellular space] -> 2 H+ [extracellular space] + Mg [cytosol]

83. TRANS-RXNBWI-115525 (rxn29260_c0)
   H+ [cytosol] + fe3 [extracellular space] -> H+ [extracellular space] + fe3 [cytosol]

84. Copper transport via ABC system (rxn10481_c0)
   Cu2+ [extracellular space] + H2O [cytosol] + ATP [cytosol] -> Cu2+ [cytosol] + ADP [cytosol] + Phosphate [cytosol] + H+ [cytosol]
   Genes: WP_270472072.1 or WP_270472360.1

85. Copper-transporting ATPase (rxn05528_c0), EC 3.6.3.-, 3.6.3.4, 3.A.3.-.-
   H2O [cytosol] + ATP [cytosol] + Cu2+ [cytosol] -> ADP [cytosol] + Phosphate [cytosol] + Cu2+ [extracellular space] + H+ [cytosol]
   Genes: WP_270472072.1 or WP_270472360.1

86. cytochrome-aa oxidase (2 protons translocated) (rxn14424_c0)
   cytochrome-aa-red [cytosol] + 0.5 O2 [cytosol] + 4 H+ [cytosol] -> cytochrome-aa-ox [cytosol] + H2O [cytosol] + 2 H+ [extracellular space]

87. cytochrome-aa reductase (menaquinol: 2 protons) (rxn14423_c0)
   Menaquinol 8 [cytosol] + cytochrome-aa-ox [cytosol] -> 2 H+ [extracellular space] + Menaquinone 8 [cytosol] + cytochrome-aa-red [cytosol]

Genes: WP_270471633.1, WP_118271903.1, WP_270472072.1, WP_270472360.1, WP_233418302.1, WP_006722779.1, AOBCEHNH_RS07150, WP_118271941.1, WP_182282085.1, WP_270471734.1, WP_156849115.1, WP_270472333.1, WP_270471889.1, WP_270471527.1, WP_270471528.1, WP_270471776.1, WP_270471973.1, WP_270472341.1, WP_270471774.1, WP_270471775.1, WP_270472342.1, WP_156848392.1, WP_270471106.1, WP_270471108.1, WP_270471149.1, WP_270255295.1, WP_270471746.1, WP_270471552.1, WP_270471155.1, WP_270471353.1, WP_270472407.1, WP_270471154.1, WP_270471471.1, WP_006722405.1, WP_118271316.1, pstC, WP_006722403.1, AOBCEHNH_RS04795, WP_270471635.1, WP_118103816.1, WP_118103814.1, WP_270472369.1, WP_270472322.1, WP_118272295.1, WP_270472370.1, WP_118272293.1, WP_270471095.1, WP_270472237.1, WP_270472238.1, WP_156848894.1, WP_270471478.1, WP_270471479.1, WP_270471480.1, WP_072414552.1, AOBCEHNH_RS01870, AOBCEHNH_RS05565, WP_270472199.1, WP_270471060.1, WP_270471015.1, AOBCEHNH_RS01865, WP_039910363.1, AOBCEHNH_RS05560, WP_270472368.1, WP_072414555.1, WP_270471016.1, WP_006721675.1, WP_270472379.1, WP_270472198.1, WP_270471726.1, AOBCEHNH_RS05570, WP_270471059.1, WP_006723241.1, WP_270472423.1, WP_270471982.1, WP_270471958.1, WP_270471236.1, WP_270471048.1, WP_270472107.1, AOBCEHNH_RS02475, WP_270471890.1, WP_270471678.1, WP_270472263.1, WP_270472069.1, WP_270472412.1, WP_270472287.1, WP_270472421.1, WP_270472420.1, WP_270472422.1, WP_270256154.1, WP_270471034.1, WP_118271384.1, WP_270255303.1, WP_270471465.1, WP_270256152.1